Oxidative Phosphorylation in Vibrio fluvialis ATCC 33809
Subsystem of EMBL GEMs Vibrio fluvialis ATCC 33809, a genome-scale metabolic model of Vibrio fluvialis ATCC 33809. It holds 40 reactions and 63 genes.
The model file names no subsystems; reactions are grouped by the subsystem or pathway that their identifiers have in BiGG, VMH, KEGG or MetaCyc, so a group may be only a fragment of its pathway.

- ADP [cytosol] + Phosphate [cytosol] + 4 H+ [periplasm] => ATP [cytosol] + 3 H+ [cytosol] + H2O [cytosol]. ATP synthase (four protons for one ATP) (periplasm) (EC 3.6.3.14), encoded by (atpE [WP_004727739_1] and atpD [WP_020430348_1] and atpG [WP_020430349_1] and atpA [WP_020430350_1] and atpH [WP_020430351_1] and atpB [WP_020430363_1] and AL536_RS43315 [WP_024373977_1] and atpF [WP_024373978_1]) or (atpE [WP_004727739_1] and atpD [WP_020430348_1] and atpG [WP_020430349_1] and atpA [WP_020430350_1] and atpH [WP_020430351_1] and atpB [WP_020430363_1] and AL536_RS43315 [WP_024373977_1] and atpF [WP_024373978_1] and AL536_RS43275 [WP_024373979_1]).
- 2 H+ [cytosol] + 0.5 O2 [cytosol] + Ubiquinol-8 [cytosol] => H2O [cytosol] + Ubiquinone-8 [cytosol] + 2 H+ [extracellular space]. Cytochrome oxidase bd (ubiquinol-8: 2 protons), encoded by cydB [WP_020327750_1] and cydA [WP_020327751_1].
- 2 H+ [cytosol] + 0.5 O2 [cytosol] + Ubiquinol-8 [cytosol] => H2O [cytosol] + Ubiquinone-8 [cytosol] + 2 H+ [periplasm]. Cytochrome oxidase bd (ubiquinol-8: 2 protons) (periplasm), encoded by (cydB [WP_020327750_1] and cydA [WP_020327751_1]) or (cydB [WP_024375334_1] and AL536_RS24820 [WP_061055474_1]).
- 2.5 H+ [cytosol] + 0.5 O2 [cytosol] + Ubiquinol-8 [cytosol] => H2O [cytosol] + Ubiquinone-8 [cytosol] + 2.5 H+ [extracellular space]. Cytochrome oxidase bo3 (ubiquinol-8: 2.5 protons), encoded by cyoA [WP_024373918_1] and cyoB [WP_024373919_1] and cyoC [WP_024373920_1] and cyoD [WP_032080704_1].
- 4 H+ [cytosol] + 0.5 O2 [cytosol] + Ubiquinol-8 [cytosol] => H2O [cytosol] + Ubiquinone-8 [cytosol] + 4 H+ [periplasm]. Cytochrome oxidase bo3 (ubiquinol-8: 4 protons) (periplasm), encoded by cyoA [WP_024373918_1] and cyoB [WP_024373919_1] and cyoC [WP_024373920_1] and cyoD [WP_032080704_1].
- Glycerol 3-phosphate + Ubiquinone-8 => Dihydroxyacetone phosphate + Ubiquinol-8 in the cytosol. Glycerol-3-phosphate dehydrogenase (ubiquinone-8), encoded by glpD [WP_020432708_1] or (glpC [WP_024375308_1] and glpB [WP_061055505_1]) or (glpC [WP_024375308_1] and glpB [WP_061055505_1] and glpA [WP_061055506_1]).
- Ubiquinone-8 [cytosol] + D-Glucose [periplasm] + H2O [periplasm] => Ubiquinol-8 [cytosol] + D-Gluconate [periplasm] + H+ [periplasm]. Glucose dehydrogenase (ubiquinone-8 as acceptor) (periplasm), encoded by WP_061057226.1.
- L-Lactate + Ubiquinone-8 => Pyruvate + Ubiquinol-8 in the cytosol. L-Lactate dehydrogenase (ubiquinone) (EC 1.1.2.3), encoded by lldD [WP_047459483_1].
- H+ + NADH + Ubiquinone-8 => NAD+ + Ubiquinol-8 in the cytosol. NADH dehydrogenase (ubiquinone-8 ), encoded by AL536_RS38205 [WP_020327797_1].
- H+ + NADPH + Ubiquinone-8 => NADP+ + Ubiquinol-8 in the cytosol. NADPH Quinone Reductase (Ubiquinone-8), encoded by AL536_RS40940 [WP_020330444_1] or AL536_RS28825 [WP_061055901_1].
- NAD+ + NADPH => NADH + NADP+ in the cytosol. NAD transhydrogenase (EC 1.6.1.3), encoded by sthA [WP_020331973_1] or (pntB [WP_024375590_1] and AL536_RS26320 [WP_061055642_1]).
- 2 H+ [cytosol] + Nitrate [cytosol] + Ubiquinol-8 [cytosol] => H2O [cytosol] + Nitrite [cytosol] + Ubiquinone-8 [cytosol] + 2 H+ [extracellular space]. Nitrate reductase (Ubiquinol-8), encoded by narI [WP_061055669_1] and narJ [WP_061055670_1] and narH [WP_061055671_1] and AL536_RS26635 [WP_061055672_1].
- 5 H+ + 3 NADH + Nitrite => 2 H2O + 3 NAD+ + Ammonium in the cytosol. Nitrite Reductase (NADH) (EC 1.7.1.4), encoded by (nirD [WP_024374673_1] and nirB [WP_061057203_1]) or (nirD [WP_055453075_1] and nirB [WP_061057203_1]).
- 2 H+ [cytosol] + Nitrate [cytosol] + Ubiquinol-8 [cytosol] => H2O [cytosol] + Nitrite [cytosol] + Ubiquinone-8 [cytosol] + 2 H+ [periplasm]. Nitrate reductase (Ubiquinol-8) (periplasm), encoded by narI [WP_061055669_1] and narJ [WP_061055670_1] and narH [WP_061055671_1] and AL536_RS26635 [WP_061055672_1].
- FADH2 + Ubiquinone-8 => FAD + Ubiquinol-8 in the cytosol. Succinate dehyrdogenase, encoded by sdhD [WP_020331211_1] and sdhA [WP_020331212_1] and AL536_RS32815 [WP_020430725_1] and sdhC [WP_024373827_1].
- NADH [cytosol] + NADP+ [cytosol] + 2 H+ [extracellular space] => 2 H+ [cytosol] + NAD+ [cytosol] + NADPH [cytosol]. NAD(P) transhydrogenase (EC 1.6.1.1), encoded by pntB [WP_024375590_1] and AL536_RS26320 [WP_061055642_1].
- NADH [cytosol] + NADP+ [cytosol] + 2 H+ [periplasm] => 2 H+ [cytosol] + NAD+ [cytosol] + NADPH [cytosol]. NAD(P) transhydrogenase (periplasm) (EC 1.6.1.1), encoded by pntB [WP_024375590_1] and AL536_RS26320 [WP_061055642_1].
- H+ + NADPH + Oxidized thioredoxin => NADP+ + Reduced thioredoxin in the cytosol. Thioredoxin reductase (NADPH) (EC 1.8.1.9), encoded by trxC [WP_032082485_1] or AL536_RS27435 [WP_061055751_1] or ahpF [WP_061055812_1] or trxB [WP_061056626_1] or (trxA [WP_004728344_1] and trxB [WP_061056626_1]) or (trxC [WP_032082485_1] and trxB [WP_061056626_1]).
- 0.5 O2 + 2 Ferrocytochrome c C42H53FeN8O6S2 => H2O + 2 Ferricytochrome c in the cytosol. CYO1b, encoded by (coxB [WP_020328830_1] and AL536_RS23185 [WP_020328832_1] and ctaD [WP_024374876_1] and AL536_RS23190 [WP_047459547_1]) or (ccoP [WP_020331075_1] and AL536_RS36315 [WP_020331076_1] and ccoO [WP_020331077_1] and ccoN [WP_020331078_1]).
- 2 H+ [cytosol] + Ubiquinol-8 [cytosol] + 2 Ferricytochrome c [cytosol] => Ubiquinone-8 [cytosol] + 2 H+ [periplasm] + 2 Ferrocytochrome c C42H53FeN8O6S2 [cytosol]. CYO1 KT, encoded by petA [WP_020330463_1] and AL536_RS40835 [WP_020330465_1] and AL536_RS40830 [WP_032082332_1].
- 2 H+ [cytosol] + Menaquinol 8 [cytosol] + 0.5 O2 [cytosol] => H2O [cytosol] + Menaquinone 8 [cytosol] + 2 H+ [periplasm]. Cytochrome oxidase bd (menaquinol-8: 2 protons) (periplasm), encoded by cydB [WP_020327750_1] and cydA [WP_020327751_1].
- Glycerol 3-phosphate + Menaquinone 8 => Dihydroxyacetone phosphate + Menaquinol 8 in the cytosol. Glycerol-3-phosphate dehydrogenase (menaquinone-8), encoded by (glpC [WP_024375308_1] and glpB [WP_061055505_1]) or (glpC [WP_024375308_1] and glpB [WP_061055505_1] and glpA [WP_061055506_1]).
- Menaquinol 8 [cytosol] + Dimethyl sulfoxide [extracellular space] => Menaquinone 8 [cytosol] + Dimethyl sulfide [extracellular space] + H2O [extracellular space]. Dimethyl sulfoxide reductase (Menaquinol 8), encoded by AL536_RS36750 [WP_020327433_1] and AL536_RS36755 [WP_061056560_1].
- L-Lactate + Menaquinone 8 => Menaquinol 8 + Pyruvate in the cytosol. L-Lactate dehydrogenase (menaquinone) (EC 1.1.2.3), encoded by lldD [WP_047459483_1].
- Menaquinol 8 [cytosol] + Dimethyl sulfoxide [periplasm] => Menaquinone 8 [cytosol] + Dimethyl sulfide [periplasm] + H2O [periplasm]. Dimethyl sulfoxide reductase (Menaquinol 8) (periplasm), encoded by AL536_RS36750 [WP_020327433_1] and AL536_RS36755 [WP_061056560_1].
- H+ + Menaquinone 8 + NADH => Menaquinol 8 + NAD+ in the cytosol. NADH dehydrogenase (menaquinone-8 & 0 protons), encoded by AL536_RS38205 [WP_020327797_1] or wrbA [WP_020331132_1].
- 2 H+ [cytosol] + Menaquinol 8 [cytosol] + Nitrate [cytosol] => H2O [cytosol] + Menaquinone 8 [cytosol] + Nitrite [cytosol] + 2 H+ [extracellular space]. Nitrate reductase (Menaquinol-8), encoded by narI [WP_061055669_1] and narJ [WP_061055670_1] and narH [WP_061055671_1] and AL536_RS26635 [WP_061055672_1].
- H+ + Menaquinone 8 + NADPH => Menaquinol 8 + NADP+ in the cytosol. NADPH Quinone Reductase (Menaquinone-8), encoded by wrbA [WP_020331132_1].
- 2 H+ [cytosol] + Menaquinol 8 [cytosol] + Nitrate [cytosol] => H2O [cytosol] + Menaquinone 8 [cytosol] + Nitrite [cytosol] + 2 H+ [periplasm]. Nitrate reductase (Menaquinol-8) (periplasm), encoded by narI [WP_061055669_1] and narJ [WP_061055670_1] and narH [WP_061055671_1] and AL536_RS26635 [WP_061055672_1].
- Menaquinol 8 [cytosol] + Tetrathionate [periplasm] => Menaquinone 8 [cytosol] + 2 H+ [periplasm] + 2 Thiosulfate [periplasm]. Tetrathionate Dehydrogenase menaquinone 8  periplasm, no gene assigned.
- Menaquinol 8 [cytosol] + H+ [extracellular space] + Trimethylamine N-oxide [extracellular space] => Menaquinone 8 [cytosol] + H2O [extracellular space] + Trimethylamine [extracellular space]. Trimethylamine N-oxide reductase (menaquinol 8), encoded by (AL536_RS36750 [WP_020327433_1] and AL536_RS36755 [WP_061056560_1]) or (torC [WP_020330261_1] and torA [WP_061056419_1]).
- Menaquinol 8 [cytosol] + H+ [periplasm] + Trimethylamine N-oxide [periplasm] => Menaquinone 8 [cytosol] + H2O [periplasm] + Trimethylamine [periplasm]. Trimethylamine N-oxide reductase (menaquinol 8) (periplasm), encoded by (AL536_RS36750 [WP_020327433_1] and AL536_RS36755 [WP_061056560_1]) or (torC [WP_020330261_1] and torA [WP_061056419_1]).
- 2-Demethylmenaquinol 8 [cytosol] + Dimethyl sulfoxide [extracellular space] => 2-Demethylmenaquinone 8 [cytosol] + Dimethyl sulfide [extracellular space] + H2O [extracellular space]. Dimethyl sulfoxide reductase (Demethylmenaquinol 8), encoded by AL536_RS36750 [WP_020327433_1] and AL536_RS36755 [WP_061056560_1].
- 2-Demethylmenaquinone 8 + Glycerol 3-phosphate => 2-Demethylmenaquinol 8 + Dihydroxyacetone phosphate in the cytosol. Glycerol-3-phosphate dehydrogenase (demethylmenaquinone-8) (EC 1.1.99.5), encoded by (glpC [WP_024375308_1] and glpB [WP_061055505_1]) or (glpC [WP_024375308_1] and glpB [WP_061055505_1] and glpA [WP_061055506_1]).
- 2-Demethylmenaquinol 8 [cytosol] + Dimethyl sulfoxide [periplasm] => 2-Demethylmenaquinone 8 [cytosol] + Dimethyl sulfide [periplasm] + H2O [periplasm]. Dimethyl sulfoxide reductase (Demethylmenaquinol 8) (periplasm), encoded by AL536_RS36750 [WP_020327433_1] and AL536_RS36755 [WP_061056560_1].
- 2-Demethylmenaquinone 8 + H+ + NADH => 2-Demethylmenaquinol 8 + NAD+ in the cytosol. NADH dehydrogenase (demethylmenaquinone-8 & 0 protons), encoded by AL536_RS38205 [WP_020327797_1].
- 2-Demethylmenaquinol 8 [cytosol] + H+ [extracellular space] + Trimethylamine N-oxide [extracellular space] => 2-Demethylmenaquinone 8 [cytosol] + H2O [extracellular space] + Trimethylamine [extracellular space]. Trimethylamine N-oxide reductase (demethylmenaquinol 8), encoded by (AL536_RS36750 [WP_020327433_1] and AL536_RS36755 [WP_061056560_1]) or (torC [WP_020330261_1] and torA [WP_061056419_1]).
- 2-Demethylmenaquinol 8 [cytosol] + H+ [periplasm] + Trimethylamine N-oxide [periplasm] => 2-Demethylmenaquinone 8 [cytosol] + H2O [periplasm] + Trimethylamine [periplasm]. Trimethylamine N-oxide reductase (demethylmenaquinol 8) (periplasm), encoded by (AL536_RS36750 [WP_020327433_1] and AL536_RS36755 [WP_061056560_1]) or (torC [WP_020330261_1] and torA [WP_061056419_1]).
- Fumarate + Ubiquinol-8 => Ubiquinone-8 + Succinate in the cytosol. Fumarate reductase, encoded by frdD [WP_020329417_1] and AL536_RS44695 [WP_020329419_1] and frdA [WP_020329420_1] and frdC [WP_020429317_1].
- Ubiquinone-8 + Succinate => Fumarate + Ubiquinol-8 in the cytosol. Succinate dehydrogenase (irreversible), encoded by sdhD [WP_020331211_1] and sdhA [WP_020331212_1] and AL536_RS32815 [WP_020430725_1] and sdhC [WP_024373827_1].

Genes: atpE, atpD, atpG, atpA, atpH, atpB, AL536_RS43315, atpF, AL536_RS43275, coxB, AL536_RS23185, ctaD, AL536_RS23190, ccoP, AL536_RS36315, ccoO, ccoN, petA, AL536_RS40835, AL536_RS40830, cydB, cydA, AL536_RS24820, cyoA, cyoB, cyoC, cyoD, AL536_RS36750, AL536_RS36755, frdD, AL536_RS44695, frdA, frdC, glpD, glpC, glpB, glpA, WP_061057226.1, lldD, AL536_RS38205, wrbA, AL536_RS40940, AL536_RS28825, sthA, pntB, AL536_RS26320, narI, narJ, narH, AL536_RS26635, nirD, nirB, sdhD, sdhA, AL536_RS32815, sdhC, torC, torA, trxC, AL536_RS27435, ahpF, trxB, trxA